Inositol phosphate metabolism in Brevibacillus agri 5-2
Subsystem of AGORA 1.03 Brevibacillus agri 5-2, a genome-scale metabolic model of Brevibacillus agri 5-2. It holds 9 reactions and 10 genes.

1. Myo-Inositol 1-Phosphatase, EC 3.1.3.25
   H2O + 1D-myo-inositol 1-phosphate(2-) -> myo-inositol + phosphate  (cytosol)
   Genes: g.240096.CDS.892 or g.240096.CDS.750

2. inositol 2 dehydrogenase, EC 1.1.1.18
   myo-inositol + NAD+ -> 2-Inosose + H+ + NADH  (cytosol)
   Genes: g.240096.CDS.3753 or g.240096.CDS.1083 or g.240096.CDS.2368 or g.240096.CDS.1241 or g.240096.CDS.1630

3. 2-Inosose dehydratase, EC 4.2.1.44
   2-Inosose -> D-2,3-Diketo 4-deoxy-epi-inositol + H2O  (cytosol)
   Genes: g.240096.CDS.1711

4. D-2,3-Diketo 4-deoxy-epi-inositol dehydratase, EC 3.7.1
   D-2,3-Diketo 4-deoxy-epi-inositol + H2O -> 2-deoxy-5-keto-D-gluconic acid + H+  (cytosol)
   Genes: g.240096.CDS.1803

5. 5-deoxy-glucuronate isomerase (EC 5.3.1.-)
   5-Deoxy glucuronic acid <-> 2-deoxy-5-keto-D-gluconic acid  (cytosol)
   Genes: g.240096.CDS.1218

6. 2-Deoxy-5-Keto-D-gluconate kinase, EC 2.7.1.92
   ATP + 2-deoxy-5-keto-D-gluconic acid -> ADP + 6-phosphonato-5-dehydro-2-deoxy-D-gluconate(3-) + H+  (cytosol)
   Genes: g.240096.CDS.1218 and unknown gene

7. D-2,3-Dikety 4-deoxy-epi-inisitol dehydratase
   D-2,3-Diketo 4-deoxy-epi-inositol + H2O -> 5-Deoxy glucuronic acid + H+  (cytosol)
   Genes: g.240096.CDS.1803

8. Myo-Inositol 3-Phosphatase, EC 3.1.3.25
   H2O + 1D-myo-inositol 3-phosphate(2-) -> myo-inositol + phosphate  (cytosol)
   Genes: g.240096.CDS.892 or g.240096.CDS.750

9. Myo-Inositol 4-Phosphatase, EC 3.1.3.25
   H2O + 1D-myo-inositol 4-phosphate(2-) -> myo-inositol + phosphate  (cytosol)
   Genes: g.240096.CDS.750 or g.240096.CDS.892